One subsystem of AGORA2 Sarcina nov ERR171266, a genome-scale metabolic model of Sarcina nov ERR171266, version 2.01: 3 reactions and 6 genes.

1. prephenate dehydrogenase, EC 1.3.1.12
   NAD+ + Prephenate → 3-(4-hydroxyphenyl)pyruvate + CO2 + NADH  (cytosol)
   Genes: ERR171266.contigs.RAST.CDS.531

2. Tyrosine Transaminase, EC 2.6.1.1, 2.6.1.5, 2.6.1.57, 2.6.1.9
   2-Oxoglutarate + L-tyrosine ⇌ 3-(4-hydroxyphenyl)pyruvate + L-glutamate  (cytosol)
   Genes: (ERR171266.contigs.RAST.CDS.2083 or ERR171266.contigs.RAST.CDS.2770 or ERR171266.contigs.RAST.CDS.2661 or ERR171266.contigs.RAST.CDS.2315) or ERR171266.contigs.RAST.CDS.2315 or (unknown gene and ERR171266.contigs.RAST.CDS.2165)

3. PrephenateNADP+ oxidoreductase(decarboxylating), EC 1.3.1.13
   NADP+ + Prephenate → 3-(4-hydroxyphenyl)pyruvate + CO2 + NADPH  (cytosol)
   Genes: ERR171266.contigs.RAST.CDS.531

Genes: ERR171266.contigs.RAST.CDS.531, ERR171266.contigs.RAST.CDS.2083, ERR171266.contigs.RAST.CDS.2770, ERR171266.contigs.RAST.CDS.2661, ERR171266.contigs.RAST.CDS.2315, ERR171266.contigs.RAST.CDS.2165

Subsystem: Tyrosine metabolism